One subsystem of AGORA2 Escherichia coli P0298942 4, a genome-scale metabolic model of Escherichia coli P0298942 4, version 2.01: 3 reactions and 2 genes.

reaction | equation | compartment | EC | gene rule | PMID
6, 7-Dihydropteridine Reductase | 6,7-dihydrobiopterin + H+ + NADH => NAD+ + 5,6,7,8-tetrahydrobiopterin | cytosol | 1.5.1.34 | ECP02989424_RS04770 | -
GTP Cyclohydrolase I | GTP + H2O => 7,8-dihydroneopterin 3-triphosphate(4-) + Formate + H+ | cytosol | 3.5.4.16 | 1125640.3.2710_1.peg | -
NADPH:6, 7-Dihydropteridine Oxidoreductase Ec:1.5.1.34 | 6,7-dihydrobiopterin + H+ + NADPH => NADP+ + 5,6,7,8-tetrahydrobiopterin | cytosol | - | ECP02989424_RS04770 | -

Subsystem: Tetrahydrobiopterin metabolism